Peptidoglycan biosynthesis - Klebsiella pneumoniae 30684/NJST258_2
KEGG pathway kps00550
Organism: Klebsiella pneumoniae 30684/NJST258_2 (Prokaryotes > Bacteria > Enterobacteria > Klebsiella)
Genes are placed on KEGG's reference pathway by orthology. The organism may not use every step.
Class: Metabolism > Glycan biosynthesis and metabolism

Peptidoglycan is a macromolecule made of long aminosugar strands cross-linked by short peptides. It forms the cell wall in bacteria surrounding the cytoplasmic membrane. The glycan strands are typically comprised of repeating N-acetylglucosamine (GlcNAc) and N-acetylmuramic acid (MurNAc) disaccharides. Each MurNAc is linked to a peptide of three to five amino acid residues. Disaccharide subunits are first assembled on the cytoplasmic side of the bacterial membrane on a polyisoprenoid anchor (lipid I and II). Polymerization of disaccharide subunits by transglycosylases and cross-linking of glycan strands by transpeptidases occur on the other side of the membrane. Bacterial cell wall biosynthesis inhibitors form a major class of antibiotics.

## Reactions
  UDP-N-acetyl-alpha-D-glucosamine => UDP-N-acetyl-3-(1-carboxyvinyl)-D-glucosamine. Phosphoenolpyruvate + UDP-N-acetyl-alpha-D-glucosamine <=> UDP-N-acetyl-3-(1-carboxyvinyl)-D-glucosamine + Orthophosphate (R00660, EC 2.5.1.7). Catalysed by UDP-N-acetylglucosamine 1-carboxyvinyltransferase: KPNJ2_00590.
  UDP-N-acetyl-3-(1-carboxyvinyl)-D-glucosamine => UDP-N-acetylmuramate. UDP-N-acetylmuramate + NAD+ <=> UDP-N-acetyl-3-(1-carboxyvinyl)-D-glucosamine + NADH + H+ (R03191, EC 1.3.1.98). Catalysed by UDP-N-acetylmuramate dehydrogenase: KPNJ2_00450.
  UDP-N-acetylmuramate => UDP-N-acetylmuramoyl-L-alanine. ATP + UDP-N-acetylmuramate + L-Alanine <=> ADP + Orthophosphate + UDP-N-acetylmuramoyl-L-alanine (R03193, EC 6.3.2.8). Catalysed by UDP-N-acetylmuramate--alanine ligase: KPNJ2_04593.
  UDP-N-acetylmuramoyl-L-alanine => UDP-N-acetylmuramoyl-L-alanyl-D-glutamate. ATP + UDP-N-acetylmuramoyl-L-alanine + D-Glutamate <=> ADP + Orthophosphate + UDP-N-acetylmuramoyl-L-alanyl-D-glutamate (R02783, EC 6.3.2.9). Catalysed by UDP-N-acetylmuramoylalanine--D-glutamate ligase: KPNJ2_04596.
  UDP-N-acetylmuramoyl-L-alanyl-gamma-D-glutamyl-L-lysine + D-Alanyl-D-alanine => UDPMurNAc(oyl-L-Ala-D-gamma-Glu-L-Lys-D-Ala-D-Ala). ATP + UDP-N-acetylmuramoyl-L-alanyl-gamma-D-glutamyl-L-lysine + D-Alanyl-D-alanine <=> ADP + Orthophosphate + UDPMurNAc(oyl-L-Ala-D-gamma-Glu-L-Lys-D-Ala-D-Ala) (R04573, EC 6.3.2.10). Catalysed by UDP-N-acetylmuramoyl-tripeptide--D-alanyl-D-alanine ligase: KPNJ2_04598.
  UDPMurNAc(oyl-L-Ala-D-gamma-Glu-L-Lys-D-Ala-D-Ala) + di-trans,poly-cis-Undecaprenyl phosphate => MurAc(oyl-L-Ala-D-gamma-Glu-L-Lys-D-Ala-D-Ala)-diphospho-undecaprenol. UDPMurNAc(oyl-L-Ala-D-gamma-Glu-L-Lys-D-Ala-D-Ala) + di-trans,poly-cis-Undecaprenyl phosphate <=> UMP + MurAc(oyl-L-Ala-D-gamma-Glu-L-Lys-D-Ala-D-Ala)-diphospho-undecaprenol (R05629, EC 2.7.8.13). Catalysed by phospho-N-acetylmuramoyl-pentapeptide-transferase: KPNJ2_04597.
  MurAc(oyl-L-Ala-D-gamma-Glu-L-Lys-D-Ala-D-Ala)-diphospho-undecaprenol => Undecaprenyl-diphospho-N-acetylmuramoyl-(N-acetylglucosamine)-L-alanyl-gamma-D-glutamyl-L-lysyl-D-alanyl-D-alanine. MurAc(oyl-L-Ala-D-gamma-Glu-L-Lys-D-Ala-D-Ala)-diphospho-undecaprenol + UDP-N-acetyl-alpha-D-glucosamine <=> Undecaprenyl-diphospho-N-acetylmuramoyl-(N-acetylglucosamine)-L-alanyl-gamma-D-glutamyl-L-lysyl-D-alanyl-D-alanine + UDP (R05662, EC 2.4.1.227). Catalysed by UDP-N-acetylglucosamine--N-acetylmuramyl-(pentapeptide) pyrophosphoryl-undecaprenol N-acetylglucosamine transferase: KPNJ2_04594.
  UDP-N-acetylmuramoyl-L-alanyl-D-glutamate => UDP-N-acetylmuramoyl-L-alanyl-gamma-D-glutamyl-meso-2,6-diaminopimelate. ATP + UDP-N-acetylmuramoyl-L-alanyl-D-glutamate + meso-2,6-Diaminoheptanedioate <=> ADP + Orthophosphate + UDP-N-acetylmuramoyl-L-alanyl-gamma-D-glutamyl-meso-2,6-diaminopimelate (R02788, EC 6.3.2.13). Catalysed by UDP-N-acetylmuramoyl-L-alanyl-D-glutamate--2,6-diaminopimelate ligase: KPNJ2_04599.
  UDP-N-acetylmuramoyl-L-alanyl-gamma-D-glutamyl-meso-2,6-diaminopimelate + D-Alanyl-D-alanine => UDP-N-acetylmuramoyl-L-alanyl-D-glutamyl-6-carboxy-L-lysyl-D-alanyl-D-alanine. ATP + UDP-N-acetylmuramoyl-L-alanyl-gamma-D-glutamyl-meso-2,6-diaminopimelate + D-Alanyl-D-alanine <=> ADP + Orthophosphate + UDP-N-acetylmuramoyl-L-alanyl-D-glutamyl-6-carboxy-L-lysyl-D-alanyl-D-alanine (R04617, EC 6.3.2.10). Catalysed by UDP-N-acetylmuramoyl-tripeptide--D-alanyl-D-alanine ligase: KPNJ2_04598.
  UDP-N-acetylmuramoyl-L-alanyl-D-glutamyl-6-carboxy-L-lysyl-D-alanyl-D-alanine + di-trans,poly-cis-Undecaprenyl phosphate => Undecaprenyl-diphospho-N-acetylmuramoyl-L-alanyl-D-glutamyl-meso-2,6-diaminopimeloyl-D-alanyl-D-alanine. UDP-N-acetylmuramoyl-L-alanyl-D-glutamyl-6-carboxy-L-lysyl-D-alanyl-D-alanine + di-trans,poly-cis-Undecaprenyl phosphate <=> UMP + Undecaprenyl-diphospho-N-acetylmuramoyl-L-alanyl-D-glutamyl-meso-2,6-diaminopimeloyl-D-alanyl-D-alanine (R05630, EC 2.7.8.13). Catalysed by phospho-N-acetylmuramoyl-pentapeptide-transferase: KPNJ2_04597.
  Undecaprenyl-diphospho-N-acetylmuramoyl-L-alanyl-D-glutamyl-meso-2,6-diaminopimeloyl-D-alanyl-D-alanine => Undecaprenyl-diphospho-N-acetylmuramoyl-(N-acetylglucosamine)-L-alanyl-D-glutamyl-meso-2,6-diaminopimeloyl-D-alanyl-D-alanine. Undecaprenyl-diphospho-N-acetylmuramoyl-L-alanyl-D-glutamyl-meso-2,6-diaminopimeloyl-D-alanyl-D-alanine + UDP-N-acetyl-alpha-D-glucosamine <=> Undecaprenyl-diphospho-N-acetylmuramoyl-(N-acetylglucosamine)-L-alanyl-D-glutamyl-meso-2,6-diaminopimeloyl-D-alanyl-D-alanine + UDP (R05032, EC 2.4.1.227). Catalysed by UDP-N-acetylglucosamine--N-acetylmuramyl-(pentapeptide) pyrophosphoryl-undecaprenol N-acetylglucosamine transferase: KPNJ2_04594.
  UDP-N-acetyl-3-(1-carboxyvinyl)-D-glucosamine => UDP-N-acetylmuramate. UDP-N-acetylmuramate + NADP+ <=> UDP-N-acetyl-3-(1-carboxyvinyl)-D-glucosamine + NADPH + H+ (R03192, EC 1.3.1.98). Catalysed by UDP-N-acetylmuramate dehydrogenase: KPNJ2_00450.
  D-Alanine <=> D-Alanyl-D-alanine. ATP + 2 D-Alanine <=> ADP + Orthophosphate + D-Alanyl-D-alanine (R01150, EC 6.3.2.4). Catalysed by D-alanine-D-alanine ligase: KPNJ2_04329, KPNJ2_04592.
  trans,trans-Farnesyl diphosphate => di-trans,poly-cis-Undecaprenyl diphosphate. trans,trans-Farnesyl diphosphate + 8 Isopentenyl diphosphate <=> di-trans,poly-cis-Undecaprenyl diphosphate + 8 Diphosphate (R06447, EC 2.5.1.31). Catalysed by undecaprenyl diphosphate synthase: KPNJ2_04485.
  di-trans,poly-cis-Undecaprenyl diphosphate => di-trans,poly-cis-Undecaprenyl phosphate. di-trans,poly-cis-Undecaprenyl diphosphate + H2O <=> di-trans,poly-cis-Undecaprenyl phosphate + Orthophosphate (R05627, EC 3.6.1.27). Catalysed by undecaprenyl-diphosphatase: KPNJ2_00745; undecaprenyl-diphosphatase: KPNJ2_03689.

## Other genes on the map
  KPNJ2_00572: Monofunctional biosynthetic peptidoglycan transglycosylase [K03814; EC 2.4.99.28]
  KPNJ2_00369: hypothetical protein [K05366; EC 2.4.99.28, 3.4.16.4]
  KPNJ2_04509: Peptidoglycan glycosyltransferase [K05365; EC 2.4.99.28, 3.4.16.4]
  KPNJ2_01456: Penicillin-binding protein 1C [K05367; EC 2.4.99.28]
  KPNJ2_02621: Cell elongation specific D,D-transpeptidase [K05515; EC 3.4.16.4]
  KPNJ2_03901: Cell elongation specific D,D-transpeptidase [K05515; EC 3.4.16.4]
  KPNJ2_02050: Peptidoglycan glycosyltransferase [K03587; EC 3.4.16.4]
  KPNJ2_04600: hypothetical protein [K03587; EC 3.4.16.4]
  KPNJ2_03691: D-alanyl-D-alanine serine-type carboxypeptidase [K07258; EC 3.4.16.4]
  KPNJ2_01871: D-alanyl-D-alanine serine-type carboxypeptidase [K07258; EC 3.4.16.4]
  KPNJ2_03904: D-alanyl-D-alanine serine-type carboxypeptidase [K07258; EC 3.4.16.4]
  KPNJ2_00597: D-alanyl-meso-diaminopimelate endopeptidase [K07259; EC 3.4.16.4, 3.4.21.-]
